1350 (emmaatlls/git_repository_emma): Reactions with no subsystem
Organism: an organism or community that the file does not name
278 reactions and 10 genes.

reaction | equation | compartment | EC | gene rule | PMID
Aryl alcohol dehydrogenase | NADH + Phenylacetaldehyde ⇌ NAD+ + Phenylethyl alcohol | cytosol | - | - | -
Alcohol dehydrogenase  forward rxn  ethanol   acetaldehyde | Ethanol + Pyrroloquinoline-quinone → Acetaldehyde + Reduced pyrroloquinoline-quinone | periplasm | - | - | -
AMP deaminase | AMP + H2O → IMP + Ammonia | cytosol | - | PHODBB_00177 | -
Arginine deiminase | L-Arginine + H2O → L-Citrulline + H+ + Ammonia | cytosol | - | PHODBB_02625 | -
L-asparaginase | L-Asparagine + H2O → L-Aspartate + H+ + Ammonia | cytosol | - | PHODBB_00859 | -
L-aspartate oxidase (deaminating; oxaloacetate) | L-Aspartate + H2O + O2 → Hydrogen peroxide + H+ + Ammonia + Oxaloacetate | cytosol | - | PHODBB_01077 | -
Biomass reaction | 0.000223 10-Formyltetrahydrofolate + 0.513689 L-Alanine + 0.000223 S-Adenosyl-L-methionine + 0.295792 L-Arginine + 0.241055 L-Asparagine + 0.241055 L-Aspartate + 54.1248 ATP + 0.005205 Calcium + 0.005205 Chloride + 0.000576 CoA + 0.0001 Co2+ + 0.133508 CTP + 0.000709 Copper + 0.09158 L-Cysteine + 0.026166 DATP + 0.027017 DCTP + 0.027017 DGTP + 0.026166 DTTP + 0.000223 FAD + 0.006715 Fe2+ + 0.007808 Iron (Fe3+) + 0.26316 L-Glutamine + 0.26316 L-Glutamate + 0.612638 Glycine + 0.001 Glycerol teichoic acid n45 unlinked unsubstituted + 0.001 Glycerol teichoic acid n45 unlinked D ala substituted + 0.001 Glycerol teichoic acid n45 unlinked glucose substituted + 0.215096 GTP + 48.6015 H2O + 0.094738 L-Histidine + 0.290529 L-Isoleucine + 0.195193 Potassium + 0.450531 L-Leucine + 5e-05 Lipoteichoic acid n24 linked glucose substituted + 5e-05 Lipoteichoic acid n24 linked N acetyl D glucosamine + 5e-05 Lipoteichoic acid n24 linked D alanine substituted + 5e-05 Lipoteichoic acid n24 linked unsubstituted + 0.343161 L-Lysine + 0.153686 L-Methionine + 0.008675 Magnesium + 0.000223 5,10-Methylenetetrahydrofolate + 0.000691 Manganese + 0.0001 Menaquinol 8 + 0.001831 NAD+ + 0.000447 NADP+ + 0.01 Peptidoglycan subunit of Bacillus subtilis + 0.185265 L-Phenylalanine + 0.221055 L-Proline + 0.000223 Pyridoxal 5'-phosphate + 0.000223 Riboflavin C17H20N4O6 + 0.215792 L-Serine + 0.004338 Sulfate + 0.000223 5,6,7,8-Tetrahydrofolate + 0.000223 Thiamine diphosphate + 0.253687 L-Threonine + 0.056843 L-Tryptophan + 0.137896 L-Tyrosine + 0.144104 UTP + 0.423162 L-Valine + 0.000341 Zinc → 53.95 ADP + 53.95 H+ + 53.9457 Phosphate + 0.773903 Diphosphate | cytosol | - | - | -
Catalase  periplasm | 2 Hydrogen peroxide → 2 H2O + O2 | periplasm | - | PHODBB_02286 | -
Glutamine synthetase | ATP + L-Glutamate + Ammonia → ADP + L-Glutamine + Phosphate | cytosol | - | PHODBB_00399 | -
Glutaredoxin reductase | Glutaredoxin (oxidized) + 2 Reduced glutathione → Glutaredoxin (reduced) + Oxidized glutathione | cytosol | 1.8.4.2 | - | -
Carboxylic acid dissociation | H+ + Bicarbonate ⇌ Carbonic acid | cytosol | - | none (spontaneous) | -
MTAM_1 | 5-Formyltetrahydrofolate + H+ ⇌ H2O + 5,10-Methenyltetrahydrofolate | cytosol | - | - | -
NADH peroxidase | Hydrogen peroxide + H+ + NADH → 2 H2O + NAD+ | cytosol | 1.11.1.1 | PHODBB_01437 | -
NADH oxidase | H+ + NADH + O2 → Hydrogen peroxide + NAD+ | cytosol | 1.6.3.1, 1.6.3.3 | PHODBB_01959 | -
Ornithine cyclodeaminase | L Ornithine → H+ + Ammonia + L-Proline | cytosol | - | PHODBB_01963 | -
Thymidine kinase GTPThymidine | GTP + Thymidine → DTMP + GDP + H+ | cytosol | - | PHODBB_03073 | -
(S)-Propane-1,2-diol exchange | (S)-Propane-1,2-diol ⇌ | extracellular space | - | - | -
EX_2ameph_e | 2-Aminoethylphosphonate ⇌ | extracellular space | - | - | -
N  2 methyl 3 5 dinitrophenyl  4 methyl 3 5 dinitroaniline exchange | N 2 methyl 3 5 dinitrophenyl 4 methyl 3 5 dinitroaniline ⇌ | extracellular space | - | - | -
3,4-Dihydroxyphenylacetaldehyde exchange | 3,4-Dihydroxyphenylacetaldehyde ⇌ | extracellular space | - | - | -
N N bis 3 5 dinitrotolyl  amine exchange | N N bis 3 5 dinitrotolyl amine ⇌ | extracellular space | - | - | -
3 Hydroxy 4 acetylthiobutanoic acid exchange | 3 Hydroxy 4 acetylthiobutanoic acid ⇌ | extracellular space | - | - | -
3-Methylbutanoic acid exchange | 3-Methylbutanoic acid ⇌ | extracellular space | - | - | -
EX 3oxoadp LPAREN e RPAREN | 3-Oxoadipate ⇌ | extracellular space | - | - | -
4-Aminobutanoate exchange | 4-Aminobutanoate ⇌ | extracellular space | - | - | -
4-Amino-5-hydroxymethyl-2-methylpyrimidin e exchange | 4-Amino-5-hydroxymethyl-2-methylpyrimidine ⇌ | extracellular space | - | - | -
4-Hydroxy-benzyl alcohol exchange | 4-Hydroxy-benzyl alcohol ⇌ | extracellular space | - | - | -
4 hydroxyphenylacetate exchange | 4-Hydroxyphenylacetate ⇌ | extracellular space | - | - | -
Exchange reaction for hydroxy proline | Trans 4 Hydroxy L proline ⇌ | extracellular space | - | - | -
EX_5drib_e | 5'-deoxyribose ⇌ | extracellular space | - | - | -
6 acetylthiohexanoic acid exchange | 6 acetylthiohexanoic acid ⇌ | extracellular space | - | - | -
L-alanine-D-glutamate-meso-2,6-diaminoheptanedioate-D-alanine exchange | L-alanine-D-glutamate-meso-2,6-diaminoheptanedioate-D-alanine ⇌ | extracellular space | - | - | -
L-alanine-L-glutamate exchange | L-alanine-L-glutamate ⇌ | extracellular space | - | - | -
Alpha L Arabinan exchange | Alpha L Arabinan ⇌ | extracellular space | - | - | -
R  3 Hydroxy 7 phenylheptanoic acid exchange | 3 Hydroxy 7 phenylheptanoic acid ⇌ | extracellular space | - | - | -
EX_abg4_e | 4-aminobenzoate-glutamate ⇌ | extracellular space | - | - | -
L Arabinitol exchange | L Arabinitol ⇌ | extracellular space | - | - | -
L Arabinitol exchange | L Arabinitol ⇌ | extracellular space | - | - | -
Acetate exchange | Acetate ⇌ | extracellular space | - | - | -
Acetaldehyde exchange | Acetaldehyde ⇌ | extracellular space | - | - | -
N-Acetyl-D-glucosamine exchange | N-Acetyl-D-glucosamine ⇌ | extracellular space | - | - | -
N-Acetyl-D-mannosamine exchange | N-Acetyl-D-mannosamine ⇌ | extracellular space | - | - | -
N-Acetylneuraminate exchange | N-Acetylneuraminate ⇌ | extracellular space | - | - | -
EX actn R LPAREN e RPAREN | R Acetoin ⇌ | extracellular space | - | - | -
Adenine exchange | Adenine ⇌ | extracellular space | - | - | -
Adenosine exchange | Adenosine ⇌ | extracellular space | - | - | -
Agmatine exchange | Agmatine ⇌ | extracellular space | - | - | -
Beta-Alanine exchange | Beta-Alanine ⇌ | extracellular space | - | - | -
Ala L asp L exchange | Ala L asp L ⇌ | extracellular space | - | - | -
Ala L glu L exchange | Ala L glu L ⇌ | extracellular space | - | - | -
EX_ala_L_thr__L_e | Ala-L-Thr-L ⇌ | extracellular space | - | - | -
D-Alanine exchange | D-Alanine ⇌ | extracellular space | - | - | -
L-Alanine exchange | L-Alanine ⇌ | extracellular space | - | - | -
Ala-gln exchange | Ala-Gln ⇌ | extracellular space | - | - | -
Ala-His exchange | Ala-His ⇌ | extracellular space | - | - | -
Ala-leu exchange | Ala-Leu ⇌ | extracellular space | - | - | -
L-alanylglycine exchange | L-alanylglycine ⇌ | extracellular space | - | - | -
L alaninylhistidine exchange | L alaninylhistidine ⇌ | extracellular space | - | - | -
L alaninylleucine exchange | L alaninylleucine ⇌ | extracellular space | - | - | -
L alaninylthreonine exchange | L alaninylthreonine ⇌ | extracellular space | - | - | -
L alaninyltryptophan exchange | L alaninyltryptophan ⇌ | extracellular space | - | - | -
Allantoin exchange | Allantoin ⇌ | extracellular space | - | - | -
AMP exchange | AMP ⇌ | extracellular space | - | - | -
D Arabinose exchange | D Arabinose ⇌ | extracellular space | - | - | -
L-Arabinose exchange | L-Arabinose ⇌ | extracellular space | - | - | -
Arbutin exchange | Arbutin ⇌ | extracellular space | - | - | -
L-Arginine exchange | L-Arginine ⇌ | extracellular space | - | - | -
L-Asparagine exchange | L-Asparagine ⇌ | extracellular space | - | - | -
L-Aspartate exchange | L-Aspartate ⇌ | extracellular space | - | - | -
Biotin exchange | Biotin ⇌ | extracellular space | - | - | -
Butyrate (n-C4:0) exchange | Butyrate (n-C4:0) ⇌ | extracellular space | - | - | -
Benzoate exchange | Benzoate ⇌ | extracellular space | - | - | -
Calcium exchange | Calcium ⇌ | extracellular space | 3.6.3.8 | - | -
Exchange reaction for carnosine | L-Carnosine ⇌ | extracellular space | - | - | -
EX catechol LPAREN e RPAREN | Catechol ⇌ | extracellular space | - | - | -
Cellobiose exchange | Cellobiose ⇌ | extracellular space | - | - | -
Cys-Gly exchange | Cys Gly ⇌ | extracellular space | - | - | -
EX ch4s LPAREN e RPAREN | Methanethiol ⇌ | extracellular space | - | - | -
Choline exchange | Choline ⇌ | extracellular space | - | - | -
EX chols LPAREN e RPAREN | Choline sulfate ⇌ | extracellular space | - | - | -
Chitobiose exchange | N,N'-diacetylchitobiose ⇌ | extracellular space | - | - | -
Citrate exchange | Citrate ⇌ | extracellular space | - | - | -
Chloride exchange | Chloride ⇌ | extracellular space | - | - | -
CMP exchange | CMP ⇌ | extracellular space | - | - | -
CO2 exchange | CO2 ⇌ | extracellular space | - | - | -
Co2+ exchange | Co2+ ⇌ | extracellular space | - | - | -
Creatine exchange | Creatine cytosol ⇌ | extracellular space | - | - | -
Cytosine exchange | Cytosine ⇌ | extracellular space | - | - | -
Cu2+ exchange | Copper ⇌ | extracellular space | - | - | -
Hydrogen cyanide exchange | Hydrogen cyanide ⇌ | extracellular space | - | - | -
L-Cysteine exchange | L-Cysteine ⇌ | extracellular space | - | - | -
Cytidine exchange | Cytidine ⇌ | extracellular space | - | - | -
Deoxyadenosine exchange | Deoxyadenosine ⇌ | extracellular space | - | - | -
DAMP exchange | DAMP ⇌ | extracellular space | - | - | -
Decanoate (n-C10:0) exchange | Decanoate (n-C10:0) ⇌ | extracellular space | - | - | -
DCMP exchange | DCMP ⇌ | extracellular space | - | - | -
Deoxycytidine exchange | Deoxycytidine ⇌ | extracellular space | - | - | -
DGMP exchange | DGMP ⇌ | extracellular space | - | - | -
Deoxyguanosine exchange | Deoxyguanosine ⇌ | extracellular space | - | - | -
DIMP exchange | DIMP C10H12N4O7P ⇌ | extracellular space | - | - | -
Deoxyinosine exchange | Deoxyinosine ⇌ | extracellular space | - | - | -
Dopamine exchange | Dopamine ⇌ | extracellular space | - | - | -
Deoxy D Ribose exchange | Deoxyribose ⇌ | extracellular space | - | - | -
DTMP exchange | DTMP ⇌ | extracellular space | - | - | -
DUMP exchange | DUMP ⇌ | extracellular space | - | - | -
Deoxyuridine exchange | Deoxyuridine ⇌ | extracellular space | - | - | -
Enterochelin exchange | Enterochelin ⇌ | extracellular space | - | - | -
Ethanolamine exchange | Ethanolamine ⇌ | extracellular space | - | - | -
Fe2+ exchange | Fe2+ ⇌ | extracellular space | - | - | -
Fe3+ exchange | Iron (Fe3+) ⇌ | extracellular space | - | - | -
Fe(III)dicitrate exchange | Fe(III)dicitrate ⇌ | extracellular space | - | - | -
Ferrypyoverdine  P putida KT2440 specific  exchange | Ferrypyoverdine P putida KT2440 specific ⇌ | extracellular space | - | - | -
Fe-enterobactin exchange | Fe-enterobactin ⇌ | extracellular space | - | - | -
Formate exchange | Formate ⇌ | extracellular space | - | - | -
D-Fructose exchange | D-Fructose ⇌ | extracellular space | - | - | -
Fumarate exchange | Fumarate ⇌ | extracellular space | - | - | -
Sn-Glycero-3-phosphocholine exchange | Sn-Glycero-3-phosphocholine ⇌ | extracellular space | - | - | -
Beta D-Galactose exchange | Beta D-Galactose ⇌ | extracellular space | - | - | -
D-Galactose exchange | D-Galactose ⇌ | extracellular space | - | - | -
D-Galacturonate exchange | D-Galacturonate ⇌ | extracellular space | - | - | -
D-Glucosamine exchange | D-Glucosamine ⇌ | extracellular space | - | - | -
D-Glucose exchange | D-Glucose ⇌ | extracellular space | - | - | -
EX_glc__aD_e | Alpha D-glucose ⇌ | extracellular space | - | - | -
D-Glucuronate exchange | D-Glucuronate ⇌ | extracellular space | - | - | -
L-Glutamine exchange | L-Glutamine ⇌ | extracellular space | - | - | -
L-Glutamate exchange | L-Glutamate ⇌ | extracellular space | - | - | -
Beta-1,3/1,4-glucan (Barley, n=4, Glc beta1->3,4 Glc) exchange | Beta-1,3/1,4-glucan (Barley, n=4, Glc beta1->3,4 Glc) ⇌ | extracellular space | - | - | -
Beta-1,3/1,4-glucan (Barley, n=6, Glc beta1->3,4 Glc) exchange | Beta-1,3/1,4-glucan (Barley, n=6, Glc beta1->3,4 Glc) ⇌ | extracellular space | - | - | -
Gly asn L exchange | Gly asn L ⇌ | extracellular space | - | - | -
Gly asp L exchange | Gly asp L ⇌ | extracellular space | - | - | -
Gly-cys exchange | Gly-Cys ⇌ | extracellular space | - | - | -
Glycine exchange | Glycine ⇌ | extracellular space | - | - | -
EX_gly_gln_e | Gly-Gln ⇌ | extracellular space | - | - | -
Gly glu L exchange | Gly glu L ⇌ | extracellular space | - | - | -
EX_gly_leu_e | Gly-Leu ⇌ | extracellular space | - | - | -
Gly-met exchange | Gly-Met ⇌ | extracellular space | - | - | -
Gly-Phe exchange | Gly-Phe ⇌ | extracellular space | - | - | -
Gly pro L exchange | Gly pro L C7H12N2O3 ⇌ | extracellular space | - | - | -
Gly-tyr exchange | Gly-Tyr ⇌ | extracellular space | - | - | -
D-Glyceraldehyde exchange | D-Glyceraldehyde ⇌ | extracellular space | - | - | -
Glycine betaine exchange | Glycine betaine ⇌ | extracellular space | - | - | -
Glycerol 3-phosphate exchange | Glycerol 3-phosphate ⇌ | extracellular space | - | - | -
Glycerol exchange | Glycerol ⇌ | extracellular space | - | - | -
Glycolate exchange | Glycolate ⇌ | extracellular space | - | - | -
L glycinylglutamine exchange | L glycinylglutamine ⇌ | extracellular space | - | - | -
L glycinylglutamate exchange | L glycinylglutamate ⇌ | extracellular space | - | - | -
Exchange reaction for glycylglycine | Glycylglycine ⇌ | extracellular space | - | - | -
EX_glyglygln_e | Glycine-glycine-glutamine tripeptide ⇌ | extracellular space | - | - | -
L Glycinylmethionine exchange | L Glycinylmethionine ⇌ | extracellular space | - | - | -
Exchange reaction for glycylphenylalaine | Glycylphenylalanine ⇌ | extracellular space | - | - | -
L glycinylserine exchange | L glycinylserine ⇌ | extracellular space | - | - | -
GMP exchange | GMP ⇌ | extracellular space | - | - | -
Guanosine exchange | Guanosine ⇌ | extracellular space | - | - | -
Reduced glutathione exchange | Reduced glutathione ⇌ | extracellular space | - | - | -
Guanine exchange | Guanine ⇌ | extracellular space | - | - | -
Hydrogen peroxide exchange | Hydrogen peroxide ⇌ | extracellular space | - | - | -
H2O exchange | H2O ⇌ | extracellular space | - | - | -
Hydrogen sulfide exchange | Hydrogen sulfide ⇌ | extracellular space | - | - | -
H+ exchange | H+ ⇌ | extracellular space | - | - | -
Hexanesulfonate exchange | Hexanesulfonate ⇌ | extracellular space | - | - | -
L-Histidine exchange | L-Histidine ⇌ | extracellular space | - | - | -
L histidinylglycine exchange | L histidinylglycine ⇌ | extracellular space | - | - | -
L histidinylhistidine exchange | L histidinylhistidine ⇌ | extracellular space | - | - | -
L-Homoserine exchange | L-Homoserine ⇌ | extracellular space | - | - | -
Heptanoate exchange | Heptanoate ⇌ | extracellular space | - | - | -
Hydroquinone exchange | Hydroquinone ⇌ | extracellular space | - | - | -
Hexanoate (n-C6:0) exchange | Hexanoate (n-C6:0) ⇌ | extracellular space | - | - | -
Hypoxanthine exchange | Hypoxanthine ⇌ | extracellular space | - | - | -
Isocitrate exchange | Isocitrate ⇌ | extracellular space | - | - | -
L-Isoleucine exchange | L-Isoleucine ⇌ | extracellular space | - | - | -
IMP exchange | IMP ⇌ | extracellular space | - | - | -
EX ind3ac LPAREN e RPAREN | Indole 3 acetate ⇌ | extracellular space | - | - | -
Myo-Inositol exchange | Myo-Inositol ⇌ | extracellular space | - | - | -
Inosine exchange | Inosine ⇌ | extracellular space | - | - | -
Isethionic acid exchange | Isethionic acid ⇌ | extracellular space | - | - | -
EX_istfrnA_e | Iron bound extracellular staphyloferrin A ⇌ | extracellular space | - | - | -
EX_istfrnB_e | Iron bound extracellular staphyloferrin B ⇌ | extracellular space | - | - | -
K+ exchange | Potassium ⇌ | extracellular space | - | - | -
Lactose exchange | Lactose ⇌ | extracellular space | - | - | -
L-Leucine exchange | L-Leucine ⇌ | extracellular space | - | - | -
Exchange reaction for leucylleucine | Leucylleucine ⇌ | extracellular space | - | - | -
Laminaribiose exchange | Laminaribiose ⇌ | extracellular space | - | - | -
Linoleic acid (all cis C18:2) exchange | Linoleic acid (all cis C18:2) n-6 ⇌ | extracellular space | - | - | -
L-Lysine exchange | L-Lysine ⇌ | extracellular space | - | - | -
EX_lysglugly_e | Lysine-glutamine-glycine tripeptide ⇌ | extracellular space | - | - | -
L-Malate exchange | L-Malate ⇌ | extracellular space | - | - | -
Maltose exchange | Maltose ⇌ | extracellular space | - | - | -
EX malthp LPAREN e RPAREN | Maltoheptaose ⇌ | extracellular space | - | - | -
Maltohexaose exchange | Maltohexaose ⇌ | extracellular space | - | - | -
Maltotriose exchange | Maltotriose ⇌ | extracellular space | - | - | -
Maltotetraose exchange | Maltotetraose ⇌ | extracellular space | - | - | -
D-Mannose exchange | D-Mannose ⇌ | extracellular space | - | - | -
Melibiose exchange | Melibiose ⇌ | extracellular space | - | - | -
Methanol exchange | Methanol ⇌ | extracellular space | - | - | -
Met L ala L exchange | Met L ala L C8H16N2O3S ⇌ | extracellular space | - | - | -
D-Methionine exchange | D-Methionine ⇌ | extracellular space | - | - | -
L-Methionine exchange | L-Methionine ⇌ | extracellular space | - | - | -
1-O-methyl-Beta-D-glucuronate exchange | 1-O-methyl-Beta-D-glucuronate ⇌ | extracellular space | - | - | -
L methionine R oxide exchange | L methionine R oxide ⇌ | extracellular space | - | - | -
L-methionine-R-sulfoxide exchange | L-methionine-R-sulfoxide ⇌ | extracellular space | - | - | -
L-Methionine S-oxide exchange | L-Methionine Sulfoxide ⇌ | extracellular space | - | - | -
Mg exchange | Magnesium ⇌ | extracellular space | - | - | -
Mn2+ exchange | Manganese ⇌ | extracellular space | - | - | -
D-Mannitol exchange | D-Mannitol ⇌ | extracellular space | - | - | -
Molybdate exchange | Molybdate ⇌ | extracellular space | - | - | -
(2R,4S)-2-methyl-2,3,3,4-tetrahydroxytetrahydrofuran exchange | (2R,4S)-2-methyl-2,3,3,4-tetrahydroxytetrahydrofuran ⇌ | extracellular space | - | - | -
Ammonia exchange | Ammonium ⇌ | extracellular space | - | - | -
Nitrite exchange | Nitrite ⇌ | extracellular space | - | - | -
Nitric oxide exchange | Nitric oxide ⇌ | extracellular space | - | - | -
Nonanoate exchange | Nonanoate ⇌ | extracellular space | - | - | -
O2 exchange | O2 ⇌ | extracellular space | - | - | -
Octanoate (n-C8:0) exchange | Octanoate (n-C8:0) ⇌ | extracellular space | - | - | -
Ornithine exchange | Ornithine ⇌ | extracellular space | - | - | -
EX pdima LPAREN e RPAREN | Phthiocerol dimycocerosate A (Mtb) ⇌ | extracellular space | - | - | -
Phenylethyl alcohol exchange | Phenylethyl alcohol ⇌ | extracellular space | - | - | -
Phenethylamine exchange | Phenethylamine ⇌ | extracellular space | - | - | -
EX pentso3 LPAREN e RPAREN | Pentanesulfonate ⇌ | extracellular space | - | - | -
L-Phenylalanine exchange | L-Phenylalanine ⇌ | extracellular space | - | - | -
10 Phenyldecanoic acid exchange | 10 Phenyldecanoic acid ⇌ | extracellular space | - | - | -
7 Phenylheptanoic acid exchange | 7 Phenylheptanoic acid ⇌ | extracellular space | - | - | -
6 Phenylhexanoic acid exchange | 6 Phenylhexanoic acid ⇌ | extracellular space | - | - | -
Protoheme exchange | Protoheme ⇌ | extracellular space | - | - | -
9 Phenylnonanoic acid exchange | 9 Phenylnonanoic acid ⇌ | extracellular space | - | - | -
8 Phenyloctanoic acid exchange | 8 Phenyloctanoic acid ⇌ | extracellular space | - | - | -
Phosphate exchange | Phosphate ⇌ | extracellular space | - | - | -
(R)-Pantothenate exchange | (R)-Pantothenate ⇌ | extracellular space | - | - | -
Propionate exchange | Propionate (n-C3:0) ⇌ | extracellular space | - | - | -
L-Proline exchange | L-Proline ⇌ | extracellular space | - | - | -
L-Prolinylglycine exchange | L-Prolinylglycine ⇌ | extracellular space | - | - | -
EX_prohisglu_e | Proline-histidine-glutamine tripeptide ⇌ | extracellular space | - | - | -
Pentanoate exchange | Pentanoate ⇌ | extracellular space | - | - | -
Putrescine exchange | Putrescine ⇌ | extracellular space | - | - | -
Petroselaidic acid exchange | Petroselaidic acid ⇌ | extracellular space | - | - | -
Pyridoxine exchange | Pyridoxine ⇌ | extracellular space | - | - | -
Pyoverdine  P putida specific  exchange | Pyoverdine P putida specific ⇌ | extracellular space | - | - | -
Pyruvate exchange | Pyruvate ⇌ | extracellular space | - | - | -
Raffinose exchange | Raffinose ⇌ | extracellular space | - | - | -
D-Ribose exchange | D-Ribose ⇌ | extracellular space | - | - | -
L-Rhamnose exchange | L-Rhamnose ⇌ | extracellular space | - | - | -
Salmochelin S4 exchange | Salmochelin-S4 ⇌ | extracellular space | - | - | -
Salmochelin S4 Fe III exchange | Salmochelin-S4-Fe-III ⇌ | extracellular space | - | - | -
D-Sorbitol exchange | D-Sorbitol ⇌ | extracellular space | - | - | -
D-Serine exchange | D-Serine ⇌ | extracellular space | - | - | -
L-Serine exchange | L-Serine ⇌ | extracellular space | - | - | -
EX_serglugly_e | Serine-glutamine-glycine tripeptide ⇌ | extracellular space | - | - | -
Shikimate exchange | Shikimate ⇌ | extracellular space | - | - | -
Sulfite exchange | Sulfite ⇌ | extracellular space | - | - | -
Sulfate exchange | Sulfate ⇌ | extracellular space | - | - | -
Spermidine exchange | Spermidine ⇌ | extracellular space | - | - | -
EX_stfrnA_e | Staphyloferrin A ⇌ | extracellular space | - | - | -
EX_stfrnB_e | Staphyloferrin B ⇌ | extracellular space | - | - | -
Succinate exchange | Succinate ⇌ | extracellular space | - | - | -
Sucrose exchange | Sucrose ⇌ | extracellular space | - | - | -
D Tagatose exchange | D-Tagatose ⇌ | extracellular space | - | - | -
Taurine exchange | Taurine ⇌ | extracellular space | - | - | -
Thiocyanate exchange | Thiocyanate ⇌ | extracellular space | - | - | -
Thiamin exchange | Thiamin ⇌ | extracellular space | - | - | -
L-Threonine exchange | L-Threonine ⇌ | extracellular space | - | - | -
Thymine exchange | Thymine ⇌ | extracellular space | - | - | -
Thymidine exchange | Thymidine ⇌ | extracellular space | - | - | -
2 4 6 Trinitrotoluene exchange | 2 4 6 Trinitrotoluene ⇌ | extracellular space | - | - | -
Trehalose exchange | Trehalose ⇌ | extracellular space | - | - | -
L-Tryptophan exchange | L-Tryptophan ⇌ | extracellular space | - | - | -
Thiosulfate exchange | Thiosulfate ⇌ | extracellular space | - | - | -
L-Tyrosine exchange | L-Tyrosine ⇌ | extracellular space | - | - | -
UMP exchange | UMP ⇌ | extracellular space | - | - | -
Uracil exchange | Uracil ⇌ | extracellular space | - | - | -
Urea exchange | Urea ⇌ | extracellular space | - | - | -
Uridine exchange | Uridine ⇌ | extracellular space | - | - | -
L-Valine exchange | L-Valine ⇌ | extracellular space | - | - | -
Xanthine exchange | Xanthine ⇌ | extracellular space | - | - | -
Xanthosine 5'-phosphate exchange | Xanthosine 5'-phosphate ⇌ | extracellular space | - | - | -
Xanthosine exchange | Xanthosine ⇌ | extracellular space | - | - | -
Xylotriose exchange | Xylotriose ⇌ | extracellular space | - | - | -
D-Xylose exchange | D-Xylose ⇌ | extracellular space | - | - | -
Xylan (4 backbone units, 1 glcur side chain) exchange | Xylan (4 backbone units, 1 glcur side chain) ⇌ | extracellular space | - | - | -
Xylobiose exchange | Xylobiose ⇌ | extracellular space | - | - | -
Zinc exchange | Zinc ⇌ | extracellular space | - | - | -

Genes: PHODBB_00177, PHODBB_02625, PHODBB_00859, PHODBB_01077, PHODBB_02286, PHODBB_00399, PHODBB_01437, PHODBB_01959, PHODBB_01963, PHODBB_03073